One subsystem of iBT721 (Lactobacillus_reuteri_MM41A_GEM), a genome-scale metabolic model of Lactiplantibacillus plantarum WCFS1: 3 reactions and 5 genes.
The model file names no subsystems; reactions are grouped by the subsystem or pathway that their identifiers have in BiGG, VMH, KEGG or MetaCyc, so a group may be only a fragment of its pathway.

reaction | equation | compartment | EC | gene rule | PMID
phosphoribosylaminoimidazole carboxylase | 5-amino-1-(5-phospho-D-ribosyl)imidazole + CO2 -> 5-amino-1-(5-phospho-D-ribosyl)imidazole-4-carboxylate + H+ | cytosol | - | (lp_2728 and lp_2729) or (lp_1141 and lp_2729) | -
phosphoribosylaminoimidazolesuccinocarboxamide synthase | 5-amino-1-(5-phospho-D-ribosyl)imidazole-4-carboxylate + L-Aspartate + ATP(4-) <-> (S)-2-[5-Amino-1-(5-phospho-D-ribosyl)imidazole-4-carboxamido]succinate + ADP + H+ + phosphate | cytosol | - | lp_2727 | -
phosphoribosylglycinamide synthetase | ATP(4-) + Glycine + 5-Phospho-beta-D-ribosylamine -> ADP + N1-(5-Phospho-D-ribosyl)glycinamide + H+ + phosphate | cytosol | - | lp_2719 | -

Subsystem: Purine synthesis